SRR9205697.asm1 (Gibbons-Lab/2021_microbiome_course_data): Starch and sucrose metabolism
Organism: an organism or community that the file does not name
10 reactions and 11 genes.
The model file names no subsystems; reactions are grouped by the subsystem or pathway that their identifiers have in BiGG, VMH, KEGG or MetaCyc, so a group may be only a fragment of its pathway.

1. Beta-glucosidase (BGLA), EC 3.2.1.21, 3.2.1.74
   Cellobiose + H2O ⇌ 2 D-Glucose  (cytosol)
   Genes: k141_18_255 or k141_4_13
   KEGG R00306, R06104; MetaNetX MNXR96241

2. Maltose 6  phosphate glucosidase (MAL6PG), EC 3.2.1.122
   H2O + Maltose 6'-phosphate ⇌ D-Glucose 6-phosphate + D-Glucose  (cytosol)
   Rhea 20421, 20422; KEGG R00838, R06115; MetaNetX MNXR101336

3. Beta-glucoside kinase (BGLK)
   ATP + Cellobiose + H2O → ADP + D-Glucose 6-phosphate + D-Glucose + H+  (cytosol)
   Genes: k141_18_118
   MetaNetX MNXR96243

4. RXN-12960 (MAK)
   ATP + Maltose ⇌ ADP + H+ + Alpha-maltose 1-phosphate  (cytosol)
   Genes: k141_34_26

5. Maltosyltransferase  4 units specific (MALTT)
   2 Alpha-maltose 1-phosphate → Glycogen 4 units linear glucan + 2 Phosphate  (cytosol)

6. 1 4 alpha glucan branching enzyme  glyg4n   bglyg4n (GLBRAN3)
   Glycogen 4 units linear glucan → Branching glycogen 4 units  (cytosol)

7. Glycogen debranching enzyme  bglyg4n   glyg4n (GLDBRAN3)
   Branching glycogen 4 units → Glycogen 4 units linear glucan  (cytosol)
   Genes: k141_33_235

8. Isoamylase (ISOAML)
   Branching glycogen 4 units + H2O → Maltotetraose  (cytosol)
   Genes: k141_33_235

9. Alpha glucosidase (MALT), EC 3.2.1.20
   H2O + Maltose → 2 D-Glucose  (cytosol)
   Genes: k141_22_53 or k141_34_18 or k141_34_26 or k141_34_27 or k141_34_28 or k141_45_84
   KEGG R00028; MetaNetX MNXR101350

10. MNXR86162 (PEPA)
   Maltose + Phosphate → H2O + Maltose 6'-phosphate  (cytosol)
   Genes: k141_47_43

Genes: k141_18_255, k141_4_13, k141_18_118, k141_33_235, k141_34_26, k141_22_53, k141_34_18, k141_34_27, k141_34_28, k141_45_84, k141_47_43